# Cardiolipin Biosynthesis CL(20:2(11Z,14Z)/16:0/18:2(9Z,12Z)/20:2(11Z,14Z)) (SMP0220687)

Organism: Homo sapiens
Category: Metabolite Pathway / Metabolic

## Summary
Cardiolipin (CL) is an important component of the inner mitochondrial membrane where it constitutes about 20% of the total lipid composition. It is essential for the optimal function of numerous enzymes that are involved in mitochondrial energy metabolism (Wikipedia). Cardiolipin biosynthesis occurs mainly in the mitochondria, but there also exists an alternative synthesis route for CDP-diacylglycerol that takes place in the endoplasmic reticulum. This second route may supplement this pathway. All membrane-localized enzymes are coloured dark green in the image. First, dihydroxyacetone phosphate (or glycerone phosphate) from glycolysis is used by the cytosolic enzyme glycerol-3-phosphate dehydrogenase [NAD(+)] to synthesize sn-glycerol 3-phosphate. Second, the mitochondrial outer membrane enzyme glycerol-3-phosphate acyltransferase esterifies an acyl-group to the sn-1 position of sn-glycerol 3-phosphate to form 1-acyl-sn-glycerol 3-phosphate (lysophosphatidic acid or LPA). Third, the enzyme 1-acyl-sn-glycerol-3-phosphate acyltransferase converts LPA into phosphatidic acid (PA or 1,2-diacyl-sn-glycerol 3-phosphate) by esterifying an acyl-group to the sn-2 position of the glycerol backbone. PA is then transferred to the inner mitochondrial membrane to continue cardiolipin synthesis. Fourth, magnesium-dependent phosphatidate cytidylyltransferase catalyzes the conversion of PA into CDP-diacylglycerol. Fifth, CDP-diacylglycerol--glycerol-3-phosphate 3-phosphatidyltransferase synthesizes phosphatidylglycerophosphate (PGP). Sixth, phosphatidylglycerophosphatase and protein-tyrosine phosphatase dephosphorylates PGP to form phosphatidylglycerol (PG). Last, cardiolipin synthase catalyzes the synthesis of cardiolipin by transferring a phosphatidyl group from a second CDP-diacylglycerol to PG. It requires a divalent metal cation cofactor.

## Reactions among these elements
1. Dihydroxyacetone phosphate + NADH => Glycerol 3-phosphate + NAD; catalysed by Glycerol-3-phosphate dehydrogenase [NAD(+)], cytoplasmic (GPD1)
2. Eicosadienoyl-CoA + Glycerol 3-phosphate => Coenzyme A + LysoPA(20:2(11Z,14Z)/0:0); catalysed by Glycerol-3-phosphate acyltransferase (GPAM)

## Proteins
Glycerol-3-phosphate dehydrogenase [NAD(+)], cytoplasmic (GPD1, P21695); 1-Acyl-sn-glycerol-3-phosphate acyltransferase epsilon (AGPAT5, Q9NUQ2); Phosphatidate cytidylyltransferase 2 (CDS2, O95674); CDP-diacylglycerol--glycerol-3-phosphate 3-phosphatidyltransferase, mitochondrial (PGS1, Q32NB8); Phosphatidylglycerophosphatase and protein-tyrosine phosphatase 1 (PTPMT1, Q8WUK0); Cardiolipin synthase (CRLS1, Q9UJA2); Glycerol-3-phosphate acyltransferase

## Genes in the diagram
GPAM

## Metabolites
Coenzyme A; Cytidine monophosphate; Cytidine triphosphate; Dihydroxyacetone phosphate; Eicosadienoyl-CoA; Glycerol 3-phosphate; Hydrogen Ion; LysoPA(20:2(11Z,14Z)/0:0); NAD; NADH; PA(20:2(11Z,14Z)/16:0); PG(16:0/16:0); Phosphate; Pyrophosphate; Water

## References
PMID 16678169, PMID 21173190, PMID 22409430, PMID 18238778, PMID 16460752, PMID 24549054, PMID 7772607, PMID 14702039, PMID 17974005